# Cardiolipin Biosynthesis CL(i-12:0/a-13:0/a-17:0/i-19:0)[rac] (SMP0356774)

Organism: Homo sapiens
Category: Metabolite Pathway / Metabolic

## Summary
Cardiolipin (CL) is an important component of the inner mitochondrial membrane where it constitutes about 20% of the total lipid composition. It is essential for the optimal function of numerous enzymes that are involved in mitochondrial energy metabolism (Wikipedia). Cardiolipin biosynthesis occurs mainly in the mitochondria, but there also exists an alternative synthesis route for CDP-diacylglycerol that takes place in the endoplasmic reticulum. This second route may supplement this pathway. All membrane-localized enzymes are coloured dark green in the image. First, dihydroxyacetone phosphate (or glycerone phosphate) from glycolysis is used by the cytosolic enzyme glycerol-3-phosphate dehydrogenase [NAD(+)] to synthesize sn-glycerol 3-phosphate. Second, the mitochondrial outer membrane enzyme glycerol-3-phosphate acyltransferase esterifies an acyl-group to the sn-1 position of sn-glycerol 3-phosphate to form 1-acyl-sn-glycerol 3-phosphate (lysophosphatidic acid or LPA). Third, the enzyme 1-acyl-sn-glycerol-3-phosphate acyltransferase converts LPA into phosphatidic acid (PA or 1,2-diacyl-sn-glycerol 3-phosphate) by esterifying an acyl-group to the sn-2 position of the glycerol backbone. PA is then transferred to the inner mitochondrial membrane to continue cardiolipin synthesis. Fourth, magnesium-dependent phosphatidate cytidylyltransferase catalyzes the conversion of PA into CDP-diacylglycerol. Fifth, CDP-diacylglycerol--glycerol-3-phosphate 3-phosphatidyltransferase synthesizes phosphatidylglycerophosphate (PGP). Sixth, phosphatidylglycerophosphatase and protein-tyrosine phosphatase dephosphorylates PGP to form phosphatidylglycerol (PG). Last, cardiolipin synthase catalyzes the synthesis of cardiolipin by transferring a phosphatidyl group from a second CDP-diacylglycerol to PG. It requires a divalent metal cation cofactor.

## Reactions among these elements
1. Dihydroxyacetone phosphate + NADH => Glycerol 3-phosphate + NAD; catalyst: Glycerol-3-phosphate dehydrogenase [NAD(+)], cytoplasmic (GPD1)
2. Isododecanoyl-CoA + Glycerol 3-phosphate => Coenzyme A + LysoPA(i-12:0/0:0); catalyst: Glycerol-3-phosphate acyltransferase (GPAM)
3. LysoPA(i-12:0/0:0) + Anteisotridecanoyl-CoA => PA(i-12:0/a-13:0) + Coenzyme A; catalyst: 1-Acyl-sn-glycerol-3-phosphate acyltransferase epsilon (AGPAT5)
4. Cytidine triphosphate + PA(i-12:0/a-13:0) => Pyrophosphate + CDP-DG(i-12:0/a-13:0); catalyst: Phosphatidate cytidylyltransferase 2 (CDS2)
5. CDP-DG(i-12:0/a-13:0) + Glycerol 3-phosphate => PGP(i-12:0/a-13:0) + Cytidine monophosphate; catalyst: CDP-diacylglycerol--glycerol-3-phosphate 3-phosphatidyltransferase, mitochondrial (PGS1)

## Proteins
Glycerol-3-phosphate dehydrogenase [NAD(+)], cytoplasmic (GPD1, P21695); 1-Acyl-sn-glycerol-3-phosphate acyltransferase epsilon (AGPAT5, Q9NUQ2); Phosphatidate cytidylyltransferase 2 (CDS2, O95674); CDP-diacylglycerol--glycerol-3-phosphate 3-phosphatidyltransferase, mitochondrial (PGS1, Q32NB8); Phosphatidylglycerophosphatase and protein-tyrosine phosphatase 1 (PTPMT1, Q8WUK0); Cardiolipin synthase (CRLS1, Q9UJA2); Glycerol-3-phosphate acyltransferase

## Genes in the diagram
GPAM

## Metabolites
Anteisotridecanoyl-CoA; CDP-DG(a-17:0/i-19:0); CDP-DG(i-12:0/a-13:0); Coenzyme A; Cytidine monophosphate; Cytidine triphosphate; Dihydroxyacetone phosphate; Glycerol 3-phosphate; Hydrogen Ion; Isododecanoyl-CoA; LysoPA(i-12:0/0:0); NAD; NADH; PA(i-12:0/a-13:0); PG(16:0/16:0); PGP(i-12:0/a-13:0); Phosphate; Pyrophosphate; Water

## References
PMID 16678169, PMID 21173190, PMID 22409430, PMID 16460752, PMID 24549054, PMID 7772607, PMID 14702039, PMID 17974005